Vitamin B6 Metabolism (SMP0646275)

Organism: Escherichia coli (strain UTI89 / UPEC)
Category: Metabolite Pathway / Metabolic
Propagated by homology from SMP0000910

Description:
Vitamin B6 metabolism in bacteria involves the biosynthesis and utilization of various forms of Vitamin B6, primarily pyridoxal 5'-phosphate (PLP), the active form of the vitamin. Bacteria can synthesize Vitamin B6 through two main pathways: the de novo DXP-independent pathway (pyridoxal phosphate biosynthesis I) and the DXP-dependent pathway. In the de novo pathway, key enzymes like Pdx1 and Pdx2 convert intermediates into pyridoxine 5'-phosphate (PNP), which is then oxidized to PLP by the enzyme pyridoxine phosphate oxidase (PdxH). PLP acts as a cofactor for various enzymes involved in amino acid metabolism, including transaminases, decarboxylases, and racemases.Bacteria rely on PLP for critical cellular processes, including amino acid metabolism, stress response, and protection against oxidative damage.